Pathway: Galactose metabolism - Streptococcus iniae SF1
KEGG pathway sik00052
Organism: Streptococcus iniae SF1 (Prokaryotes > Bacteria > Bacilli > Streptococcus)
The steps and any description are KEGG's general ones. This genome's genes are matched to them by orthology.
Class: Metabolism > Carbohydrate metabolism

## UDP-Gal biosynthesis, Gal => UDP-Gal (module M00554, complete in this genome)
1. alpha-D-Galactose => alpha-D-Galactose 1-phosphate. ATP + alpha-D-Galactose <=> ADP + alpha-D-Galactose 1-phosphate (R01092, EC 2.7.1.6). Catalysed by galactokinase: K710_0294.
2. alpha-D-Galactose 1-phosphate <=> UDP-alpha-D-galactose. UDP-glucose + alpha-D-Galactose 1-phosphate <=> D-Glucose 1-phosphate + UDP-alpha-D-galactose (R00955, EC 2.7.7.12). Catalysed by UDPglucose--hexose-1-phosphate uridylyltransferase: K710_0295.

## Further reactions
- UDP-alpha-D-galactose <=> UDP-glucose. UDP-glucose <=> UDP-alpha-D-galactose (R00291, EC 5.1.3.2). Catalysed by UDP-glucose 4-epimerase: K710_0296.
- D-Tagatose 6-phosphate <=> D-Tagatose 1,6-bisphosphate. D-Tagatose 6-phosphate + ATP <=> D-Tagatose 1,6-bisphosphate + ADP (R03236, EC 2.7.1.11). Catalysed by 6-phosphofructokinase 1: K710_0938.
- D-Tagatose 1,6-bisphosphate <=> Glycerone phosphate + D-Glyceraldehyde 3-phosphate (R01069, EC 4.1.2.40). Catalysed by tagatose 1,6-diphosphate aldolase: K710_0057.
- D-Tagatose 6-phosphate <=> D-Tagatose 1,6-bisphosphate. CTP + D-Tagatose 6-phosphate <=> CDP + D-Tagatose 1,6-bisphosphate (R03237, EC 2.7.1.11). Catalysed by 6-phosphofructokinase 1: K710_0938.
- D-Tagatose 6-phosphate <=> D-Tagatose 1,6-bisphosphate. UTP + D-Tagatose 6-phosphate <=> UDP + D-Tagatose 1,6-bisphosphate (R03238, EC 2.7.1.11). Catalysed by 6-phosphofructokinase 1: K710_0938.
- D-Tagatose 6-phosphate <=> D-Tagatose 1,6-bisphosphate. ITP + D-Tagatose 6-phosphate <=> IDP + D-Tagatose 1,6-bisphosphate (R03239, EC 2.7.1.11). Catalysed by 6-phosphofructokinase 1: K710_0938.
- Galactitol => Galactitol 1-phosphate. Galactitol + Protein N(pi)-phospho-L-histidine <=> Galactitol 1-phosphate + Protein histidine (R05570, EC 2.7.1.200). Catalysed by galactitol PTS system EIIC component: K710_2030.
- Lactose => alpha-D-Glucose + D-Galactose. Lactose + H2O <=> alpha-D-Glucose + D-Galactose (R01678, EC 3.2.1.23). Catalysed by beta-galactosidase: K710_1708.
- alpha-D-Glucose <=> alpha-D-Glucose 6-phosphate. ATP + alpha-D-Glucose <=> ADP + alpha-D-Glucose 6-phosphate (R01786, EC 2.7.1.2). Catalysed by glucokinase: K710_0560.
- Galactan => D-Galactose. Galactan + H2O <=> D-Galactose + Galactan (R01105, EC 3.2.1.23). Catalysed by beta-galactosidase: K710_1708; beta-galactosidase: K710_0059.
- alpha-D-Galactosyl-(1->3)-1D-myo-inositol <=> D-Galactose + myo-Inositol. alpha-D-Galactosyl-(1->3)-1D-myo-inositol + H2O <=> myo-Inositol + D-Galactose (R01194, EC 3.2.1.22). Catalysed by alpha-galactosidase: K710_0490.
- Raffinose => Sucrose. Raffinose + H2O <=> D-Galactose + Sucrose (R01103, EC 3.2.1.22). Catalysed by alpha-galactosidase: K710_0490.
- Sucrose => D-Glucose + D-Fructose. Sucrose + H2O <=> D-Fructose + D-Glucose (R00801, EC 3.2.1.26). Catalysed by beta-fructofuranosidase: K710_1804.
- Raffinose => Melibiose. Raffinose + H2O <=> Melibiose + D-Fructose (R02410, EC 3.2.1.26). Catalysed by beta-fructofuranosidase: K710_1804.
- Melibiose => D-Galactose + D-Glucose. Melibiose + H2O <=> D-Galactose + D-Glucose (R01101, EC 3.2.1.22). Catalysed by alpha-galactosidase: K710_0490.
- Stachyose => D-Galactose + Raffinose. Stachyose + H2O <=> Raffinose + D-Galactose (R03634, EC 3.2.1.22). Catalysed by alpha-galactosidase: K710_0490.
- Stachyose => D-Gal alpha 1->6D-Gal alpha 1->6D-Glucose. Stachyose + H2O <=> D-Gal alpha 1->6D-Gal alpha 1->6D-Glucose + D-Fructose (R03635, EC 3.2.1.26). Catalysed by beta-fructofuranosidase: K710_1804.
- D-Gal alpha 1->6D-Gal alpha 1->6D-Glucose => Melibiose + D-Galactose. D-Gal alpha 1->6D-Gal alpha 1->6D-Glucose + H2O <=> D-Galactose + Melibiose (R05549, EC 3.2.1.22). Catalysed by alpha-galactosidase: K710_0490.
- D-Glucose 1-phosphate <=> UDP-glucose. UTP + D-Glucose 1-phosphate <=> Diphosphate + UDP-glucose (R00289, EC 2.7.7.9). Catalysed by UTP--glucose-1-phosphate uridylyltransferase: K710_1989.
- D-Glucose 1-phosphate <=> alpha-D-Glucose 6-phosphate (R00959, EC 5.4.2.2). Catalysed by phosphoglucomutase: K710_0996.
- 3-beta-D-Galactosyl-sn-glycerol <=> Glycerol + D-Galactose. 3-beta-D-Galactosyl-sn-glycerol + H2O <=> D-Galactose + Glycerol (R01104, EC 3.2.1.22). Catalysed by alpha-galactosidase: K710_0490.
- Epimelibiose <=> D-Mannose + D-Galactose. Epimelibiose + H2O <=> D-Mannose + D-Galactose (R01329, EC 3.2.1.22). Catalysed by alpha-galactosidase: K710_0490.
- Melibiitol <=> D-Sorbitol + D-Galactose. Melibiitol + H2O <=> D-Sorbitol + D-Galactose (R02926, EC 3.2.1.22). Catalysed by alpha-galactosidase: K710_0490.
- N-Acetyl-D-galactosamine => N-Acetyl-D-galactosamine 6-phosphate. N-Acetyl-D-galactosamine + Protein N(pi)-phospho-L-histidine <=> N-Acetyl-D-galactosamine 6-phosphate + Protein histidine (R08366, EC 2.7.1.-). Catalysed by N-acetylgalactosamine PTS system EIIA component: K710_0210; N-acetylgalactosamine PTS system EIIB component: K710_0212; N-acetylgalactosamine PTS system EIIC component: K710_0213; N-acetylgalactosamine PTS system EIID component: K710_0214.
- D-Galactosamine 6-phosphate => D-Tagatose 6-phosphate. D-Galactosamine 6-phosphate + H2O <=> D-Tagatose 6-phosphate + Ammonia (R08365, EC 3.5.99.-). Catalysed by D-galactosamine 6-phosphate deaminase/isomerase: K710_0056.
- D-Galactosamine => D-Galactosamine 6-phosphate. D-Galactosamine + Protein N(pi)-phospho-L-histidine <=> D-Galactosamine 6-phosphate + Protein histidine (R08367, EC 2.7.1.-). Catalysed by N-acetylgalactosamine PTS system EIIA component: K710_0210.

## Modules complete in this genome
- UDP-Gal biosynthesis, Gal => UDP-Gal (M00554)
